Lactobacillus crispatus strain C25 (Tjmoutinho/Lactobacillus): Ubiquinone and other terpenoid-quinone biosynthesis
Organism: Lactobacillus crispatus
7 reactions and 1 gene.
The model file names no subsystems; reactions are grouped by the subsystem or pathway that their identifiers have in BiGG, VMH, KEGG or MetaCyc, so a group may be only a fragment of its pathway.

- 2-Oxoglutarate + L-Tyrosine <=> L-Glutamate + p-hydroxyphenylpyruvate in the cytosol. L-Tyrosine:2-oxoglutarate aminotransferase (EC 2.6.1.1, 2.6.1.5, 2.6.1.57), encoded by 47770__SBML_DOT,SBML_DOT__peg_._1243.
- S-Adenosyl-L-methionine + 2-Octaprenyl-6-methoxy-1,4-benzoquinone => S-Adenosyl-homocysteine + H+ + 2-Octaprenyl-3-methyl-6-methoxy-1,4-benzoquinone in the cytosol. rxn03397_c (EC 2.1.1.201), no gene assigned.
- NADPH + O2 + H+ + 2-Octaprenyl-3-methyl-6-methoxy-1,4-benzoquinone => H2O + NADP + 2-Octaprenyl-3-methyl-5-hydroxy-6-methoxy-1,4-benzoquinone in the cytosol. 2-Octaprenyl-3-methyl-6-methoxy-1,4-benzoquinone ,NADPH2:oxygen oxidoreductase (EC 1.14.13.-), no gene assigned.
- S-Adenosyl-L-methionine + 2-Octaprenyl-3-methyl-5-hydroxy-6-methoxy-1,4-benzoquinone => S-Adenosyl-homocysteine + H+ + Ubiquinone-8 in the cytosol. 3-demethylubiquinone-9 3-o-methyltransferase (EC 2.1.1.64), no gene assigned.
- S-Adenosyl-L-methionine + 2-Octaprenyl-6-hydroxyphenol => S-Adenosyl-homocysteine + H+ + 2-Octaprenyl-6-methoxyphenol in the cytosol. S-adenosyl-L-methionine:3-(all-trans-octaprenyl)benzene-1,2-diol 2-O-methyltransferase (EC 2.1.1.222), no gene assigned.
- 4-Hydroxybenzoate + Farnesylfarnesylgeraniol => PPi + H+ + 3-Octaprenyl-4-hydroxybenzoate in the cytosol. all-trans-octaprenyl-diphosphate:4-hydroxybenzoate 3-octaprenyltransferase (EC 2.5.1.-, 2.5.1.39), no gene assigned.
- H+ + 3-Octaprenyl-4-hydroxybenzoate => CO2 + 2-Octaprenylphenol in the cytosol. 3-octaprenyl-4-hydroxybenzoate carboxy-lyase (EC 4.1.1.-), no gene assigned.